Path2Models BMID000000140967: Glycolysis / Gluconeogenesis
Organism: Thermaerobacter marianensis (strain ATCC 700841 / DSM 12885 / JCM 10246 / 7p75a)
41 reactions and 62 genes.
The model assigns no subsystems; reactions are grouped by the KEGG pathway of their KEGG reaction, so a group may be only a fragment of its pathway. Arrows are two-way because the pipeline did not curate directions.

- D-fructofuranose 1,6-bisphosphate(4-) ⇌ D-glyceraldehyde 3-phosphate + glycerone phosphate in the intracellular. D-fructose-1,6-bisphosphate D-glyceraldehyde-3-phosphate-lyase (glycerone-phosphate-forming) (EC 4.1.2.13), encoded by Tmar_0463 or Tmar_0889 or MetaCyc_GHKT_493_MONOMER. KEGG R01068, R01070.
- H(+) + NADH(2-) + 3-phosphonato-D-glyceroyl phosphate(4-) ⇌ D-glyceraldehyde 3-phosphate + NAD(+) + phosphate in the intracellular. D-glyceraldehyde-3-phosphate:NAD+ oxidoreductase (phosphorylating) (EC 1.2.1.12, 1.2.1.13, 1.2.1.59), encoded by Tmar_2243 or MetaCyc_GHKT_2296_MONOMER. KEGG R01061.
- glycerone phosphate ⇌ D-glyceraldehyde 3-phosphate in the intracellular. D-glyceraldehyde-3-phosphate aldose-ketose-isomerase (EC 5.3.1.1), encoded by Tmar_2241 or MetaCyc_GHKT_2294_MONOMER. KEGG R01015.
- H(+) + 3-phosphonato-D-glyceroyl phosphate(4-) + NADPH ⇌ NADP(+) + D-glyceraldehyde 3-phosphate + phosphate in the intracellular. D-glyceraldehyde-3-phosphate:NADP+ oxidoreductase (phosphorylating) (EC 1.2.1.13, 1.2.1.59), encoded by Tmar_2243. KEGG R01063.
- 2 H(+) + 3-phospho-D-glycerate + 2 reduced ferredoxin ⇌ 2 oxidized ferredoxin + H2O + D-glyceraldehyde 3-phosphate in the intracellular. D-glyceraldehyde-3-phosphate:ferredoxin oxidoreductase (EC 1.2.7.5, 1.2.7.6), no gene assigned. KEGG R07159.
- H(+) + CO(2) + reduced ferredoxin + acetyl-CoA(4-) ⇌ CoA + oxidized ferredoxin + pyruvate in the intracellular. pyruvate:ferredoxin 2-oxidoreductase (CoA-acetylating) (EC 1.2.7.-, 1.2.7.1), encoded by Tmar_1670 or Tmar_1671 or Tmar_1672 or Tmar_1673 or MetaCyc_GHKT_1408_MONOMER or MetaCyc_GHKT_1471_MONOMER. KEGG R01196.
- H(+) + H(+) + pyruvate + Thiamine diphosphate ⇌ CO(2) + 2-Hydroxyethyl-ThPP in the intracellular. pyruvate:thiamin diphosphate acetaldehydetransferase (decarboxylating) (EC 1.2.4.1, 2.2.1.6, 4.1.1.1), encoded by Tmar_1672 or Tmar_1673 or Tmar_1342 or Tmar_1771 or Tmar_1778 or Tmar_1869 or Tmar_1670 or Tmar_1671 or MetaCyc_GHKT_1711_MONOMER or MetaCyc_GHKT_1712_MONOMER. KEGG R00014.
- H(+) + [Dihydrolipoyllysine-residue acetyltransferase] S-acetyldihydrolipoyllysine + Thiamine diphosphate ⇌ 2-Hydroxyethyl-ThPP + Enzyme N6-(lipoyl)lysine in the intracellular. R03270 (EC 1.2.4.1), encoded by Tmar_1672 or Tmar_1673 or Tmar_1670 or Tmar_1671. KEGG R03270.
- H(+) + NADH(2-) + Enzyme N6-(lipoyl)lysine ⇌ dihydrolipoylprotein + NAD(+) in the intracellular. enzyme N6-(dihydrolipoyl)lysine:NAD+ oxidoreductase (EC 1.8.1.4), encoded by Tmar_1670 or Tmar_1369 or Tmar_1432 or Tmar_1433 or Tmar_1485 or Tmar_1486 or Tmar_1671 or Tmar_1672 or Tmar_1673. KEGG R07618.
- dihydrolipoylprotein + acetyl-CoA(4-) ⇌ CoA + [Dihydrolipoyllysine-residue acetyltransferase] S-acetyldihydrolipoyllysine in the intracellular. acetyl-CoA:enzyme N6-(dihydrolipoyl)lysine S-acetyltransferase (EC 2.3.1.12), encoded by Tmar_1671 or Tmar_1670 or Tmar_1672 or Tmar_1673. KEGG R02569.
- H2O + acetaldehyde + NAD(+) ⇌ 2 H(+) + NADH(2-) + acetate in the intracellular. Acetaldehyde:NAD+ oxidoreductase (EC 1.17.1.4, 1.2.1.18, 1.2.1.19, 1.2.1.21, 1.2.1.22, 1.2.1.24, 1.2.1.28, 1.2.1.3, 1.2.1.31, 1.2.1.32, 1.2.1.36, 1.2.1.39, 1.2.1.41, 1.2.1.46, 1.2.1.47, 1.2.1.48, 1.2.1.5, 1.2.1.69, 1.2.1.8, 1.5.1.12), encoded by Tmar_1089 or MetaCyc_GHKT_1842_MONOMER. KEGG R00710.
- diphosphate(3-) + AMP + acetyl-CoA(4-) ⇌ CoA + acetate + ATP in the intracellular. Acetate:CoA ligase (AMP-forming) (EC 6.2.1.1), encoded by Tmar_0442 or Tmar_1293 or Tmar_1483 or Tmar_1744 or MetaCyc_GHKT_472_MONOMER or MetaCyc_GHKT_1783_MONOMER. KEGG R00235.
- H2O + NADP(+) + acetaldehyde ⇌ 2 H(+) + acetate + NADPH in the intracellular. Acetaldehyde:NADP+ oxidoreductase (EC 1.2.1.3, 1.2.1.4, 1.2.1.5), encoded by Tmar_1089. KEGG R00711.
- CoA + acetate + ATP ⇌ acetyl-CoA(4-) + ADP + phosphate in the intracellular. Acetate:CoA ligase (ADP-forming) (EC 6.2.1.13), encoded by Tmar_0442 or Tmar_1293 or Tmar_1483 or Tmar_1744 or MetaCyc_GHKT_937_MONOMER. KEGG R00229.
- H(+) + NADH(2-) + acetaldehyde ⇌ ethanol + NAD(+) in the intracellular. ethanol:NAD+ oxidoreductase (EC 1.1.1.1, 1.1.1.6, 1.1.1.71, 1.1.1.78), encoded by Tmar_1804 or Tmar_1863 or Tmar_2126 or MetaCyc_GHKT_1843_MONOMER. KEGG R00754.
- H(+) + NADPH + acetaldehyde ⇌ ethanol + NADP(+) in the intracellular. Ethanol:NADP+ oxidoreductase (EC 1.1.1.1, 1.1.1.184, 1.1.1.191, 1.1.1.2, 1.1.1.21, 1.1.1.215, 1.1.1.263, 1.1.1.265, 1.1.1.283, 1.1.1.71, 1.1.1.72, 1.1.1.79, 1.1.1.91), encoded by Tmar_1804 or Tmar_1863 or Tmar_2126. KEGG R00746.
- 2 H(+) + 2 ferrocytochrome c + acetaldehyde ⇌ 2 ferricytochrome c + ethanol in the intracellular. ethanol:cytochrome c oxidoreductase (EC 1.1.2.8), encoded by Tmar_1804 or Tmar_1863 or Tmar_2126. KEGG R05198.
- 2 H(+) + 2 a reduced cytochrome cL + acetaldehyde ⇌ ethanol + 2 Cytochrome cL in the intracellular. ethanol:cytochrome c oxidoreductase (EC 1.1.2.7), encoded by Tmar_1804 or Tmar_1863 or Tmar_2126. KEGG R09127.
- H(+) + NADH(2-) + pyruvate ⇌ (S)-lactate + NAD(+) in the intracellular. (S)-Lactate:NAD+ oxidoreductase (EC 1.1.1.27), encoded by MetaCyc_GHKT_1307_MONOMER. KEGG R00703.
- CO(2) + ADP + phosphoenolpyruvate ⇌ ATP + oxaloacetate in the intracellular. ATP:oxaloacetate carboxy-lyase (transphosphorylating;phosphoenolpyruvate-forming) (EC 4.1.1.49), encoded by Tmar_1928 or Tmar_1738 or MetaCyc_GHKT_1967_MONOMER. KEGG R00341.
- H(+) + oxaloacetate + GTP ⇌ CO(2) + GDP(2-) + phosphoenolpyruvate in the intracellular. GTP:oxaloacetate carboxy-lyase (adding GTP;phosphoenolpyruvate-forming) (EC 4.1.1.32), encoded by Tmar_1738 or Tmar_1928. KEGG R00431.
- H(+) + CO(2) + phosphoenolpyruvate + IDP ⇌ ITP(3-) + oxaloacetate in the intracellular. ITP:oxaloacetate carboxy-lyase (adding ITP; phosphoenolpyruvate-forming) (EC 4.1.1.32, 4.1.1.49), encoded by Tmar_1738 or Tmar_1928. KEGG R00726.
- pyruvate + ATP ⇌ H(+) + ADP + phosphoenolpyruvate in the intracellular. ATP:pyruvate 2-O-phosphotransferase (EC 2.7.1.40), encoded by Tmar_0381 or Tmar_1099 or MetaCyc_GHKT_408_MONOMER. KEGG R00200.
- H2O + phosphoenolpyruvate ⇌ 2-phospho-D-glycerate in the intracellular. 2-phospho-D-glycerate hydro-lyase (phosphoenolpyruvate-forming) (EC 4.2.1.11), encoded by Tmar_2239 or MetaCyc_GHKT_2292_MONOMER. KEGG R00658.
- 3-phospho-D-glycerate ⇌ 2-phospho-D-glycerate in the intracellular. 2-Phospho-D-glycerate 2,3-phosphomutase (EC 5.4.2.1, 5.4.2.4), encoded by Tmar_2073 or Tmar_2240 or MetaCyc_GHKT_1130_MONOMER or MetaCyc_GHKT_2293_MONOMER. KEGG R01518.
- H(+) + D-fructofuranose 1,6-bisphosphate(4-) + ADP ⇌ ATP + beta-D-fructofuranose 6-phosphate(2-) in the intracellular. ATP:D-fructose-6-phosphate 1-phosphotransferase (EC 2.7.1.11), encoded by Tmar_0380 or Tmar_0464 or Tmar_0889 or MetaCyc_GHKT_407_MONOMER. KEGG R00756, R04779.
- H2O + D-fructofuranose 1,6-bisphosphate(4-) ⇌ beta-D-fructofuranose 6-phosphate(2-) + phosphate in the intracellular. D-Fructose-1,6-bisphosphate 1-phosphohydrolase (EC 3.1.3.11), encoded by Tmar_0464 or Tmar_0889 or Tmar_0380 or MetaCyc_GHKT_494_MONOMER or MetaCyc_GHKT_925_MONOMER. KEGG R00762, R04780.
- beta-D-fructofuranose 6-phosphate(2-) ⇌ alpha-D-glucose 6-phosphate(2-) in the intracellular. alpha-D-Glucose 6-phosphate ketol-isomerase (EC 5.3.1.9), encoded by Tmar_0444. KEGG R02740.
- alpha-D-glucose 6-phosphate(2-) ⇌ alpha-D-glucose 1-phosphate(2-) in the intracellular. alpha-D-Glucose 1-phosphate 1,6-phosphomutase (EC 5.4.2.10, 5.4.2.2, 5.4.2.5, 5.4.2.6, 5.4.2.8), encoded by Tmar_1881 or MetaCyc_GHKT_221_MONOMER. KEGG R00959.
- alpha-D-glucose 6-phosphate(2-) ⇌ beta-D-glucose 6-phosphate(2-) in the intracellular. alpha-D-Glucose 6-phosphate ketol-isomerase (EC 5.1.3.15, 5.3.1.9), encoded by Tmar_0444. KEGG R02739.
- beta-D-fructofuranose 6-phosphate(2-) ⇌ beta-D-glucose 6-phosphate(2-) in the intracellular. D-glucose-6-phosphate aldose-ketose-isomerase (EC 5.3.1.9), encoded by Tmar_0444 or MetaCyc_GHKT_474_MONOMER. KEGG R00771, R03321.
- H(+) + beta-D-glucose 6-phosphate(2-) + ADP ⇌ beta-D-glucose + ATP in the intracellular. ATP:beta-D-glucose 6-phosphotransferase (EC 2.7.1.1, 2.7.1.2), encoded by Tmar_0507. KEGG R01600.
- beta-D-glucose + an oligophosphate ⇌ an oligophosphate + beta-D-glucose 6-phosphate(2-) in the intracellular. Polyphosphate:D-glucose 6-phosphotransferase (EC 2.7.1.63), encoded by Tmar_0507. KEGG R02187.
- an oligophosphate + alpha-D-glucose ⇌ an oligophosphate + alpha-D-glucose 6-phosphate(2-) in the intracellular. Polyphosphate:D-glucose 6-phosphotransferase (EC 2.7.1.63), encoded by Tmar_0507. KEGG R02189.
- H(+) + alpha-D-glucose 6-phosphate(2-) + ADP ⇌ ATP + alpha-D-glucose in the intracellular. ATP:alpha-D-glucose 6-phosphotransferase (EC 2.7.1.1, 2.7.1.2), encoded by Tmar_0507. KEGG R01786.
- H2O + alpha-D-glucose 6-phosphate(2-) ⇌ phosphate + alpha-D-glucose in the intracellular. alpha-D-Glucose 6-phosphate phosphohydrolase (EC 3.1.3.9), encoded by Tmar_0507. KEGG R01788.
- H(+) + AMP + alpha-D-glucose 6-phosphate(2-) ⇌ ADP + alpha-D-glucose in the intracellular. ADP:D-glucose 6-phosphotransferase (EC 2.7.1.147), encoded by Tmar_0507. KEGG R09085.
- beta-D-glucose ⇌ alpha-D-glucose in the intracellular. D-glucose 1-epimerase (EC 5.1.3.3), no gene assigned. KEGG R01602.
- H(+) + AMP + beta-D-glucose 6-phosphate(2-) ⇌ beta-D-glucose + ADP in the intracellular. ADP:D-glucose 6-phosphotransferase (EC 2.7.1.147), encoded by Tmar_0507. KEGG R09086.
- H(+) + AMP + D-fructofuranose 1,6-bisphosphate(4-) ⇌ ADP + beta-D-fructofuranose 6-phosphate(2-) in the intracellular. ADP:D-fructose-6-phosphate 1-phosphotransferase (EC 2.7.1.146), encoded by Tmar_0380 or Tmar_0464 or Tmar_0889. KEGG R05805, R09084.
- 3-phosphonato-D-glyceroyl phosphate(4-) + ADP ⇌ 3-phospho-D-glycerate + ATP in the intracellular. ATP:3-phospho-D-glycerate 1-phosphotransferase (EC 2.7.2.3), encoded by Tmar_2242 or MetaCyc_GHKT_2295_MONOMER. KEGG R01512.

Genes: Tmar_0463, Tmar_0889, MetaCyc_GHKT_493_MONOMER, Tmar_1089, MetaCyc_GHKT_1842_MONOMER, Tmar_1804, Tmar_1863, Tmar_2126, MetaCyc_GHKT_1843_MONOMER, Tmar_1672, Tmar_1673, Tmar_1342, Tmar_1771, Tmar_1778, Tmar_1869, Tmar_1670, Tmar_1671, MetaCyc_GHKT_1711_MONOMER, MetaCyc_GHKT_1712_MONOMER, Tmar_0381, Tmar_1099, MetaCyc_GHKT_408_MONOMER, Tmar_2239, MetaCyc_GHKT_2292_MONOMER, Tmar_2073, Tmar_2240, MetaCyc_GHKT_1130_MONOMER, MetaCyc_GHKT_2293_MONOMER, Tmar_2243, MetaCyc_GHKT_2296_MONOMER, Tmar_2241, MetaCyc_GHKT_2294_MONOMER, Tmar_0380, Tmar_0464, MetaCyc_GHKT_407_MONOMER, MetaCyc_GHKT_494_MONOMER, MetaCyc_GHKT_925_MONOMER, Tmar_0444, Tmar_1881, MetaCyc_GHKT_221_MONOMER, MetaCyc_GHKT_474_MONOMER, Tmar_0507, Tmar_1369, Tmar_1432, Tmar_1433, Tmar_1485, Tmar_1486, Tmar_2242, MetaCyc_GHKT_2295_MONOMER, Tmar_1928, Tmar_1738, MetaCyc_GHKT_1967_MONOMER, Tmar_0442, Tmar_1293, Tmar_1483, Tmar_1744, MetaCyc_GHKT_472_MONOMER, MetaCyc_GHKT_1783_MONOMER, MetaCyc_GHKT_1408_MONOMER, MetaCyc_GHKT_1471_MONOMER, MetaCyc_GHKT_937_MONOMER, MetaCyc_GHKT_1307_MONOMER